A KEGG organism pathway
Organism: Serratia marcescens SM39 (Prokaryotes > Bacteria > Enterobacteria > Serratia)
The steps and any description are KEGG's general ones. This genome's genes are matched to them by orthology.

Genes:
fliC (SM39_2396): flagellin [K02406]
SM39_0962: fimbrial subunit [K07345]
SM39_1273: putative fimbrial protein [K07345]
SM39_1457: putative fimbrial protein [K07345]
SM39_3030: putative fimbrial protein [K07345]

This pathway is Shigellosis - Serratia marcescens SM39.
KEGG pathway smar05131
Class: Human Diseases > Infectious disease: bacterial
